One subsystem of Pseudomonas_E_qingdaonensis_S5_bc5_testmultiplegenomes (TheMEMOLab/SalmonMicrobialGenomeAtlas_SMGA), a genome-scale metabolic model of an organism or community that the file does not name: 12 reactions and 8 genes.

reaction | equation | compartment | EC | gene rule | PMID
1-deoxy-D-xylulose 5-phosphate synthase | Glyceraldehyde 3-phosphate + H+ + Pyruvate → CO2 + 1-deoxy-D-xylulose 5-phosphate | cytosol | 2.2.1.7 | Pseudomonas_E_qingdaonensis_S5_bc5__testmultiplegenomes.RAST.CDS.4469 | -
1-deoxy-D-xylulose reductoisomerase, reversible | 1-deoxy-D-xylulose 5-phosphate + H+ + NADPH ⇌ 2-C-methyl-D-erythritol 4-phosphate + NADP+ | cytosol | - | Pseudomonas_E_qingdaonensis_S5_bc5__testmultiplegenomes.RAST.CDS.464 | -
2-C-methyl-D-erythritol 4-phosphate cytidylyltransferase | 2-C-methyl-D-erythritol 4-phosphate + CTP + H+ → 4-(cytidine 5-diphospho)-2-C-methyl-D-erythritol + Diphosphate | cytosol | 2.7.7.60 | Pseudomonas_E_qingdaonensis_S5_bc5__testmultiplegenomes.RAST.CDS.486 or Pseudomonas_E_qingdaonensis_S5_bc5__testmultiplegenomes.RAST.CDS.485 | -
4-(cytidine 5-diphospho)-2-C-methyl-D-erythritol kinase | 4-(cytidine 5-diphospho)-2-C-methyl-D-erythritol + ATP → 2-phospho-4-(cytidine 5-diphospho)-2-C-methyl-D-erythritol + ADP + H+ | cytosol | 2.7.1.148 | Pseudomonas_E_qingdaonensis_S5_bc5__testmultiplegenomes.RAST.CDS.6237 | -
2-C-methyl-D-erythritol 2,4-cyclodiphosphate synthase | 2-phospho-4-(cytidine 5-diphospho)-2-C-methyl-D-erythritol → 2-C-methyl-D-erythritol 2,4-cyclodiphosphate + CMP | cytosol | 4.6.1.12 | Pseudomonas_E_qingdaonensis_S5_bc5__testmultiplegenomes.RAST.CDS.491 | -
2C-methyl-D-erythritol 2,4 cyclodiphosphate dehydratase | 2-C-methyl-D-erythritol 2,4-cyclodiphosphate + NADH → 1-hydroxy-2-methyl-2-(E)-butenyl 4-diphosphate + H2O + NAD+ | cytosol | - | - | -
1-hydroxy-2-methyl-2-(E)-butenyl 4-diphosphate reductase (dmpp) | 1-hydroxy-2-methyl-2-(E)-butenyl 4-diphosphate + H+ + NADH → Dimethylallyl diphosphate + H2O + NAD+ | cytosol | 1.17.1.2 | Pseudomonas_E_qingdaonensis_S5_bc5__testmultiplegenomes.RAST.CDS.4206 | -
isopentenyl-diphosphateNAD(P)+ oxidoreductase | 1-hydroxy-2-methyl-2-(E)-butenyl 4-diphosphate + H+ + NADPH → H2O + Isopentenyl diphosphate + NADP+ | cytosol | - | Pseudomonas_E_qingdaonensis_S5_bc5__testmultiplegenomes.RAST.CDS.4206 | -
all-trans-Heptaprenyltransferase | all-trans-Heptaprenyl diphosphate + Isopentenyl diphosphate → all-trans-Octaprenyl diphosphate + Diphosphate | cytosol | - | - | -
di-trans,poly-cis-Decaprenyl-diphosphate:isopentenyl-diphosphate | 7 Isopentenyl diphosphate + trans,trans,cis-Geranylgeranyl diphosphate → 7 Diphosphate + Undecaprenyl diphosphate | cytosol | - | - | -
prenyl transferase | Farnesyl diphosphate + 4 Isopentenyl diphosphate → all-trans-Heptaprenyl diphosphate + 4 Diphosphate | cytosol | - | - | -
solanesyl-diphosphate:4-hydroxybenzoate nonaprenyltransferase | 4-hydroxybenzoate + all-trans-Nonaprenyl diphosphate; solanesyl diphosphate ⇌ Nonaprenyl-4-hydroxybenzoate + Diphosphate | cytosol | - | Pseudomonas_E_qingdaonensis_S5_bc5__testmultiplegenomes.RAST.CDS.5087 | -

Genes: Pseudomonas_E_qingdaonensis_S5_bc5__testmultiplegenomes.RAST.CDS.6237, Pseudomonas_E_qingdaonensis_S5_bc5__testmultiplegenomes.RAST.CDS.4206, Pseudomonas_E_qingdaonensis_S5_bc5__testmultiplegenomes.RAST.CDS.464, Pseudomonas_E_qingdaonensis_S5_bc5__testmultiplegenomes.RAST.CDS.4469, Pseudomonas_E_qingdaonensis_S5_bc5__testmultiplegenomes.RAST.CDS.491, Pseudomonas_E_qingdaonensis_S5_bc5__testmultiplegenomes.RAST.CDS.486, Pseudomonas_E_qingdaonensis_S5_bc5__testmultiplegenomes.RAST.CDS.485, Pseudomonas_E_qingdaonensis_S5_bc5__testmultiplegenomes.RAST.CDS.5087

Subsystem: Terpenoid backbone biosynthesis